One subsystem of AGORA2 Enterococcus faecalis UAA906, a genome-scale metabolic model of Enterococcus faecalis UAA906, version 2.01: 5 reactions and 7 genes.

1. L-arabinitol:NADP oxidoreductase, EC 1.1.1.21
   L-arabinitol + Nicotinamide adenine dinucleotide phosphate ⇌ L-arabinose + proton + Nicotinamide adenine dinucleotide phosphate - reduced  (cytosol)
   Genes: SCQ_RS05380 or SCQ_RS08575
   MetaNetX MNXR757

2. D-mannonate hydrolyase, EC 4.2.1.8
   D-Mannonate → 2-Dehydro-3-deoxy-D-gluconate + Water  (cytosol)
   Genes: SCQ_RS15950
   MetaNetX MNXR3617

3. 2-dehydro-3-deoxygluconokinase, EC 2.7.1.178, 2.7.1.45
   2-Dehydro-3-deoxy-D-gluconate + ATP → 2-Dehydro-3-deoxy-D-gluconate 6-phosphate + ADP + proton  (cytosol)
   Genes: SCQ_RS05145

4. L-ribulose-5-phosphate 3-epimerase, EC 5.1.3.22, 5.-.-.-
   L-Ribulose 5-phosphate ⇌ L-Xylulose 5-phosphate  (cytosol)
   Genes: 1157375.3.1378_38.peg or 1157375.3.2513_38.peg
   MetaNetX MNXR5347

5. L-ribulose-phosphate 4-epimerase, EC 5.1.3.4
   L-Ribulose 5-phosphate ⇌ D-xylulose 5-phosphate(2-)  (cytosol)
   Genes: SCQ_RS08545
   MetaNetX MNXR4588

Subsystem: Pentose and glucuronate interconversions